One subsystem of Dickeya_0 (cgj-tang/MAMBO_MCMC_run), a genome-scale metabolic model of Dickeya parazeae Ech586: 29 reactions and 29 genes.
The model file names no subsystems; reactions are grouped by the subsystem or pathway that their identifiers have in BiGG, VMH, KEGG or MetaCyc, so a group may be only a fragment of its pathway.

1. acetyl CoA L serine O acetyltransferase, EC 2.3.1.30
   Acetyl-CoA + L-Serine → CoA + O-Acetyl-L-serine  (cytosol_0)
   Genes: (fig|590409.4.peg.538) or (fig|590409.4.peg.176)

2. O3 acetyl L serine hydrogen sulfide 2 amino 2 carboxyethyltransferase, EC 2.5.1.47, 2.5.1.65
   H2S + O-Acetyl-L-serine → Acetate + L-Cysteine  (cytosol_0)
   Genes: (fig|590409.4.peg.841) or (fig|590409.4.peg.830)

3. O-Acetyl-L-homoserine succinate-lyase (adding cysteine), EC 2.5.1.48
   L-Cysteine + O-Acetyl-L-homoserine ⇌ Acetate + H+ + Cystathionine  (cytosol_0)
   Genes: fig|590409.4.peg.3974

4. L Cysteine hydrogen sulfide lyase deaminating pyruvate forming, EC 4.1.99.1, 4.4.1.1, 4.4.1.28
   H2O + L-Cysteine → NH3 + Pyruvate + H+ + H2S  (cytosol_0)
   Genes: (fig|590409.4.peg.1877) or ((fig|590409.4.peg.346) or (fig|590409.4.peg.3025))

5. 3-Mercaptopyruvate:cyanide sulfurtransferase, EC 2.8.1.2
   Sulfite + Mercaptopyruvate ⇌ Pyruvate + H2S2O3  (cytosol_0)
   Genes: fig|590409.4.peg.2501

6. 3-sulfolactate bisulfite-lyase, EC 4.4.1.24
   3-Sulfolactate ⇌ Pyruvate + Sulfite  (cytosol_0)
   Genes: fig|590409.4.peg.1682

7. O acetyl L homoserine acetate lyase L homocysteine forming
   H2S2O3 + O-Acetyl-L-homoserine + trdrd → Acetate + H+ + Sulfite + Homocysteine + trdox  (cytosol_0)
   Genes: fig|590409.4.peg.3130

8. S-Adenosyl-L-methionine:L-homocysteine S-methyltransferase, EC 2.1.1.10
   S-Adenosyl-L-methionine + Homocysteine → S-Adenosyl-homocysteine + L-Methionine + H+  (cytosol_0)
   Genes: fig|590409.4.peg.369

9. S-Adenosyl-L-homocysteine homocysteinylribohydrolase, EC 3.2.2.9
   H2O + S-Adenosyl-homocysteine ⇌ Adenine + S-Ribosylhomocysteine  (cytosol_0)
   Genes: (fig|590409.4.peg.3140) and (fig|590409.4.peg.3140)

10. Methylthioadenosine methylthioribohydrolase, EC 3.2.2.16, 3.2.2.9
   H2O + 5-Methylthioadenosine ⇌ Adenine + 5-Methylthio-D-ribose  (cytosol_0)
   Genes: (fig|590409.4.peg.3140) and (fig|590409.4.peg.3140)

11. ATP:S5-methyl-5-thio-D-ribose 1-phosphotransferase, EC 2.7.1.100
   ATP + 5-Methylthio-D-ribose ⇌ ADP + H+ + methylthioribose-1-phosphate  (cytosol_0)
   Genes: fig|590409.4.peg.3275

12. 5-Methylthio-5-deoxy-D-ribose-1-phosphate ketol-isomerase, EC 5.3.1.23
   methylthioribose-1-phosphate ⇌ methylthioribulose-1-phosphate  (cytosol_0)
   Genes: fig|590409.4.peg.3276

13. S-Methyl-5-thio-D-ribulose-1-phosphate hydro-lyase, EC 4.2.1.109
   methylthioribulose-1-phosphate → H2O + 2,3-diketo5-methylthio-1-phosphopentane  (cytosol_0)
   Genes: fig|590409.4.peg.3279

14. 2 3 diketo 5 methylthiopentyl 1 phosphate keto enol isomerase, EC 3.1.3.77, 5.3.2.5
   2,3-diketo5-methylthio-1-phosphopentane ⇌ 2-Hydroxy-3-keto-5-methylthiopentenyl-1-phosphate  (cytosol_0)
   Genes: fig|590409.4.peg.3278

15. 2 hydroxy 5 methylthio 3 oxopent 1 enyl phosphate phosphohydrolase, EC 3.1.3.77, 3.1.3.87
   H2O + 2-Hydroxy-3-keto-5-methylthiopentenyl-1-phosphate → Phosphate + 1,2-dihydroxy-3-keto-5-methylthiopentene  (cytosol_0)
   Genes: fig|590409.4.peg.3278

16. 1 2 dihydroxy 5 methylthiopent 1 en 3 one oxygen oxidoreductase formate forming, EC 1.13.11.54
   O2 + 1,2-dihydroxy-3-keto-5-methylthiopentene → Formate + 2 H+ + 4-methylthio 2-oxobutyrate  (cytosol_0)
   Genes: fig|590409.4.peg.3277

17. 2-keto-4-methylthiobutyrate transamination, EC 2.6.1.5, 2.6.1.57
   L-Glutamate + 4-methylthio 2-oxobutyrate ⇌ 2-Oxoglutarate + L-Methionine  (cytosol_0)
   Genes: fig|590409.4.peg.3280

18. 5 Methyltetrahydropteroyltri L glutamate L homocysteine S methyltransferase, EC 2.1.1.14
   Homocysteine + 5-Methyltetrahydropteroyltri-L-glutamate ⇌ L-Methionine + Tetrahydropteroyltri-L-glutamate  (cytosol_0)
   Genes: (fig|590409.4.peg.1849) or (fig|590409.4.peg.181)

19. ATP L methionine S adenosyltransferase, EC 2.5.1.6
   H2O + ATP + L-Methionine → Phosphate + PPi + S-Adenosyl-L-methionine + H+  (cytosol_0)
   Genes: fig|590409.4.peg.3660

20. S adenosyl L methionine carboxy lyase 5 deoxy 5 adenosyl3 aminopropylmethylsulfonium forming, EC 4.1.1.50
   S-Adenosyl-L-methionine + H+ → CO2 + S-Adenosylmethioninamine  (cytosol_0)
   Genes: fig|590409.4.peg.3166

21. S-Adenosylmethioninamine:putrescine 3-aminopropyltransferase, EC 2.5.1.16
   Putrescine + S-Adenosylmethioninamine → H+ + 5-Methylthioadenosine + Spermidine  (cytosol_0)
   Genes: fig|590409.4.peg.3165

22. L-methionine:oxidized-thioredoxin S-oxidoreductase, EC 1.8.4.13, 1.8.4.14
   H2O + L-Methionine + trdox ⇌ L-Methionine S-oxide + trdrd  (cytosol_0)
   Genes: fig|590409.4.peg.3386

23. 5-Methyltetrahydrofolate:L-homocysteine S-methyltransferase, EC 2.1.1.13
   Homocysteine + 5-Methyltetrahydrofolate ⇌ L-Methionine + Tetrahydrofolate  (cytosol_0)
   Genes: fig|590409.4.peg.3722

24. S-Adenosyl-L-homocysteine hydrolase, EC 3.3.1.1
   H2O + S-Adenosyl-homocysteine ⇌ Homocysteine + Adenosine  (cytosol_0)
   Genes: fig|590409.4.peg.2993

25. O4 succinyl L homoserine hydrogen sulfide S 3 amino 3 carboxypropyltransferase, EC 2.5.1.-, 2.5.1.48
   H2S + O-Succinyl-L-homoserine → Succinate + Homocysteine  (cytosol_0)
   Genes: fig|590409.4.peg.3130

26. O acetyl L homoserine hydrogen sulfide S 3 amino 3 carboxypropyltransferase, EC 2.5.1.49, 4.2.99.10
   H2S + O-Acetyl-L-homoserine → Acetate + Homocysteine  (cytosol_0)
   Genes: fig|590409.4.peg.3130

27. Acetyl-CoA:L-homoserine O-acetyltransferase, EC 2.3.1.31
   Acetyl-CoA + L-Homoserine → CoA + O-Acetyl-L-homoserine  (cytosol_0)
   Genes: fig|590409.4.peg.391

28. Succinyl-CoA:L-homoserine O-succinyltransferase, EC 2.3.1.46
   Succinyl-CoA + L-Homoserine → CoA + O-Succinyl-L-homoserine  (cytosol_0)
   Genes: fig|590409.4.peg.3728

29. O Succinyl L homoserine succinate lyase deaminating 2 oxobutanoate forming, EC 2.5.1.48, 4.3.1.-
   H2O + O-Succinyl-L-homoserine → NH3 + Succinate + H+ + 2-Oxobutyrate  (cytosol_0)
   Genes: fig|590409.4.peg.3974

Genes: fig|590409.4.peg.538, fig|590409.4.peg.176, fig|590409.4.peg.3140, fig|590409.4.peg.369, fig|590409.4.peg.841, fig|590409.4.peg.830, fig|590409.4.peg.3279, fig|590409.4.peg.3276, fig|590409.4.peg.3130, fig|590409.4.peg.1849, fig|590409.4.peg.181, fig|590409.4.peg.1877, fig|590409.4.peg.346, fig|590409.4.peg.3025, fig|590409.4.peg.3660, fig|590409.4.peg.3974, fig|590409.4.peg.2501, fig|590409.4.peg.3275, fig|590409.4.peg.3386, fig|590409.4.peg.391, fig|590409.4.peg.1682, fig|590409.4.peg.3280, fig|590409.4.peg.3277, fig|590409.4.peg.3722, fig|590409.4.peg.3165, fig|590409.4.peg.2993, fig|590409.4.peg.3278, fig|590409.4.peg.3728, fig|590409.4.peg.3166

Subsystem: Cysteine and methionine metabolism